EMBL GEMs Corynebacterium casei LMG S 19264: Glyoxylate Metabolism
Organism: Corynebacterium casei LMG S 19264
4 reactions and 3 genes.
The model file names no subsystems; reactions are grouped by the subsystem or pathway that their identifiers have in BiGG, VMH, KEGG or MetaCyc, so a group may be only a fragment of its pathway.

1. Glycerate kinase, EC 2.7.1.31
   ATP + (R)-Glycerate -> 3-Phospho-D-glycerate + ADP + H+  (cytosol)
   Genes: WP_006821872.1 or WP_025387439.1

2. Glycolate dehydrogenase (NAD), EC 1.1.1.79
   Glyoxylate + H+ + NADH -> Glycolate + NAD+  (cytosol)
   Genes: WP_006821953.1

3. Glycolate dehydrogenase (NADP), EC 1.1.1.79
   Glyoxylate + H+ + NADPH -> Glycolate + NADP+  (cytosol)
   Genes: WP_006821953.1

4. OXACOAL, EC 6.2.1.8
   ATP + CoA + Oxalate -> AMP + Oxalyl-CoA + Diphosphate  (cytosol)

Genes: WP_006821872.1, WP_025387439.1, WP_006821953.1